A KEGG organism pathway
Organism: Fructilactobacillus lindneri (Prokaryotes > Bacteria > Bacilli > Fructilactobacillus)
Derived from the reference map by orthology, which does not show that the pathway is active here.

## Reaction sequence 1
1) L-Aspartate => 4-Phospho-L-aspartate. ATP + L-Aspartate <=> ADP + 4-Phospho-L-aspartate (R00480, EC 2.7.2.4). Catalysed by aspartate kinase: AYR59_02250.
2) 4-Phospho-L-aspartate => L-Aspartate 4-semialdehyde. L-Aspartate 4-semialdehyde + Orthophosphate + NADP+ <=> 4-Phospho-L-aspartate + NADPH + H+ (R02291, EC 1.2.1.11). Catalysed by aspartate-semialdehyde dehydrogenase: AYR59_02280.
3) L-Aspartate 4-semialdehyde => (2S,4S)-4-Hydroxy-2,3,4,5-tetrahydrodipicolinate. L-Aspartate 4-semialdehyde + Pyruvate <=> (2S,4S)-4-Hydroxy-2,3,4,5-tetrahydrodipicolinate + H2O (R10147, EC 4.3.3.7). Catalysed by 4-hydroxy-tetrahydrodipicolinate synthase: AYR59_02270.
4) (2S,4S)-4-Hydroxy-2,3,4,5-tetrahydrodipicolinate => 2,3,4,5-Tetrahydrodipicolinate. 2,3,4,5-Tetrahydrodipicolinate + NAD+ + H2O <=> (2S,4S)-4-Hydroxy-2,3,4,5-tetrahydrodipicolinate + NADH + H+ (R04198, EC 1.17.1.8). Catalysed by 4-hydroxy-tetrahydrodipicolinate reductase: AYR59_02275. Alternatively: 2,3,4,5-Tetrahydrodipicolinate + NADP+ + H2O <=> (2S,4S)-4-Hydroxy-2,3,4,5-tetrahydrodipicolinate + NADPH + H+ (R04199, EC 1.17.1.8). Catalysed by 4-hydroxy-tetrahydrodipicolinate reductase: AYR59_02275.
5) 2,3,4,5-Tetrahydrodipicolinate => N-Acetyl-L-2-amino-6-oxopimelate. 2,3,4,5-Tetrahydrodipicolinate + Acetyl-CoA + H2O <=> N-Acetyl-L-2-amino-6-oxopimelate + CoA (R04364, EC 2.3.1.89). Catalysed by tetrahydrodipicolinate N-acetyltransferase: AYR59_02260.
6) N-Acetyl-L-2-amino-6-oxopimelate => N6-Acetyl-LL-2,6-diaminoheptanedioate. N6-Acetyl-LL-2,6-diaminoheptanedioate + 2-Oxoglutarate <=> N-Acetyl-L-2-amino-6-oxopimelate + L-Glutamate (R04467, EC 2.6.1.-). Catalysed by aminotransferase: AYR59_01265, AYR59_03630, AYR59_04865.
7) N6-Acetyl-LL-2,6-diaminoheptanedioate => LL-2,6-Diaminoheptanedioate. N6-Acetyl-LL-2,6-diaminoheptanedioate + H2O <=> Acetate + LL-2,6-Diaminoheptanedioate (R02733, EC 3.5.1.47). Catalysed by N-acetyldiaminopimelate deacetylase: AYR59_02265.
8) LL-2,6-Diaminoheptanedioate <=> meso-2,6-Diaminoheptanedioate (R02735, EC 5.1.1.7). Catalysed by diaminopimelate epimerase: AYR59_02245.
9) meso-2,6-Diaminoheptanedioate => L-Lysine. meso-2,6-Diaminoheptanedioate <=> L-Lysine + CO2 (R00451, EC 4.1.1.20). Catalysed by diaminopimelate decarboxylase: AYR59_02255.

## Reaction sequence 2
1) Chorismate => Anthranilate. Chorismate + Ammonia <=> Anthranilate + Pyruvate + H2O (R00985, EC 4.1.3.27). Catalysed by anthranilate synthase component I: AYR59_01110; anthranilate synthase component II: AYR59_01115. Alternatively: Chorismate + L-Glutamine <=> Anthranilate + Pyruvate + L-Glutamate (R00986, EC 4.1.3.27). Catalysed by anthranilate synthase component I: AYR59_01110; anthranilate synthase component II: AYR59_01115.
2) Anthranilate => N-(5-Phospho-D-ribosyl)anthranilate. N-(5-Phospho-D-ribosyl)anthranilate + Diphosphate <=> Anthranilate + 5-Phospho-alpha-D-ribose 1-diphosphate (R01073, EC 2.4.2.18). Catalysed by anthranilate phosphoribosyltransferase: AYR59_01105.
3) N-(5-Phospho-D-ribosyl)anthranilate <=> 1-(2-Carboxyphenylamino)-1-deoxy-D-ribulose 5-phosphate (R03509, EC 5.3.1.24). Catalysed by phosphoribosylanthranilate isomerase: AYR59_01095.
4) 1-(2-Carboxyphenylamino)-1-deoxy-D-ribulose 5-phosphate => Indoleglycerol phosphate. 1-(2-Carboxyphenylamino)-1-deoxy-D-ribulose 5-phosphate <=> Indoleglycerol phosphate + CO2 + H2O (R03508, EC 4.1.1.48). Catalysed by indole-3-glycerol phosphate synthase: AYR59_01100.
5) Indoleglycerol phosphate => L-Tryptophan. L-Serine + Indoleglycerol phosphate <=> L-Tryptophan + D-Glyceraldehyde 3-phosphate + H2O (R02722, EC 4.2.1.20). Catalysed by tryptophan synthase alpha chain: AYR59_01085; tryptophan synthase beta chain: AYR59_01090.

## Reaction sequence 3
1) Glycerone phosphate <=> D-Glyceraldehyde 3-phosphate. D-Glyceraldehyde 3-phosphate <=> Glycerone phosphate (R01015, EC 5.3.1.1). Catalysed by triosephosphate isomerase (TIM): AYR59_06935.
2) D-Glyceraldehyde 3-phosphate <=> 3-Phospho-D-glyceroyl phosphate. D-Glyceraldehyde 3-phosphate + Orthophosphate + NAD+ <=> 3-Phospho-D-glyceroyl phosphate + NADH + H+ (R01061, EC 1.2.1.12). Catalysed by glyceraldehyde 3-phosphate dehydrogenase (phosphorylating): AYR59_06945.
3) 3-Phospho-D-glyceroyl phosphate <=> 3-Phospho-D-glycerate. ATP + 3-Phospho-D-glycerate <=> ADP + 3-Phospho-D-glyceroyl phosphate (R01512, EC 2.7.2.3). Catalysed by phosphoglycerate kinase: AYR59_06940.
4) 3-Phospho-D-glycerate <=> 2-Phospho-D-glycerate. 2-Phospho-D-glycerate <=> 3-Phospho-D-glycerate (R01518, EC 5.4.2.11). Catalysed by 2,3-bisphosphoglycerate-dependent phosphoglycerate mutase: AYR59_00145, gpmA (AYR59_00505).
5) 2-Phospho-D-glycerate <=> Phosphoenolpyruvate. 2-Phospho-D-glycerate <=> Phosphoenolpyruvate + H2O (R00658, EC 4.2.1.11). Catalysed by enolase 1/2/3: eno (AYR59_06930).
6) Phosphoenolpyruvate => Pyruvate. ATP + Pyruvate <=> ADP + Phosphoenolpyruvate (R00200, EC 2.7.1.40). Catalysed by pyruvate kinase: AYR59_05295.

## Reaction sequence 4
1) D-Fructose 6-phosphate <=> D-arabino-Hex-3-ulose 6-phosphate. D-arabino-Hex-3-ulose 6-phosphate <=> D-Fructose 6-phosphate (R05339, EC 5.3.1.27). Catalysed by 6-phospho-3-hexuloisomerase: AYR59_00775.
2) D-arabino-Hex-3-ulose 6-phosphate <=> D-Ribulose 5-phosphate. D-Ribulose 5-phosphate + Formaldehyde <=> D-arabino-Hex-3-ulose 6-phosphate (R05338, EC 4.1.2.43). Catalysed by 3-hexulose-6-phosphate synthase: AYR59_00780.
3) D-Ribulose 5-phosphate <=> D-Ribose 5-phosphate. D-Ribose 5-phosphate <=> D-Ribulose 5-phosphate (R01056, EC 5.3.1.6). Catalysed by ribose 5-phosphate isomerase A: AYR59_00135.

## Reaction sequence 5
1) Carbamoyl phosphate + L-Ornithine => L-Citrulline. Carbamoyl phosphate + L-Ornithine <=> Orthophosphate + L-Citrulline (R01398, EC 2.1.3.3). Catalysed by ornithine carbamoyltransferase: AYR59_06705.
2) L-Citrulline + L-Aspartate => N-(L-Arginino)succinate. ATP + L-Citrulline + L-Aspartate <=> AMP + Diphosphate + N-(L-Arginino)succinate (R01954, EC 6.3.4.5). Catalysed by argininosuccinate synthase: AYR59_02065.
3) N-(L-Arginino)succinate => L-Arginine + Fumarate. N-(L-Arginino)succinate <=> Fumarate + L-Arginine (R01086, EC 4.3.2.1). Catalysed by argininosuccinate lyase: AYR59_02070.

## Further reactions
* N-Succinyl-LL-2,6-diaminoheptanedioate => LL-2,6-Diaminoheptanedioate. N-Succinyl-LL-2,6-diaminoheptanedioate + H2O <=> Succinate + LL-2,6-Diaminoheptanedioate (R02734, EC 3.5.1.18). Catalysed by succinyl-diaminopimelate desuccinylase: AYR59_04945, AYR59_06775.
* Shikimate => Shikimate 3-phosphate. ATP + Shikimate <=> ADP + Shikimate 3-phosphate (R02412, EC 2.7.1.71). Catalysed by shikimate kinase: AYR59_01160.
* Shikimate 3-phosphate => 5-O-(1-Carboxyvinyl)-3-phosphoshikimate. Phosphoenolpyruvate + Shikimate 3-phosphate <=> Orthophosphate + 5-O-(1-Carboxyvinyl)-3-phosphoshikimate (R03460, EC 2.5.1.19). Catalysed by 3-phosphoshikimate 1-carboxyvinyltransferase: AYR59_01170.
* 5-O-(1-Carboxyvinyl)-3-phosphoshikimate => Chorismate. 5-O-(1-Carboxyvinyl)-3-phosphoshikimate <=> Chorismate + Orthophosphate (R01714, EC 4.2.3.5). Catalysed by chorismate synthase: AYR59_01180.
* L-Methionine => S-Adenosyl-L-methionine. Orthophosphate + Diphosphate + S-Adenosyl-L-methionine <=> ATP + L-Methionine + H2O (R00177, EC 2.5.1.6). Catalysed by S-adenosylmethionine synthetase: AYR59_04905.
* S-Adenosyl-L-homocysteine => S-Ribosyl-L-homocysteine. S-Adenosyl-L-homocysteine + H2O <=> S-Ribosyl-L-homocysteine + Adenine (R00194, EC 3.2.2.9). Catalysed by adenosylhomocysteine nucleosidase: AYR59_04370.
* D-Xylulose 5-phosphate <=> D-Ribulose 5-phosphate. D-Ribulose 5-phosphate <=> D-Xylulose 5-phosphate (R01529, EC 5.1.3.1). Catalysed by ribulose-phosphate 3-epimerase: AYR59_05690.
* (S)-1-Pyrroline-5-carboxylate => L-Proline. L-Proline + NADP+ <=> (S)-1-Pyrroline-5-carboxylate + NADPH + H+ (R01251, EC 1.5.1.2). Catalysed by pyrroline-5-carboxylate reductase: AYR59_02840.
* 3-Phospho-D-glycerate <=> 3-Phosphonooxypyruvate. 3-Phospho-D-glycerate + NAD+ <=> 3-Phosphonooxypyruvate + NADH + H+ (R01513, EC 1.1.1.95). Catalysed by D-3-phosphoglycerate dehydrogenase / 2-oxoglutarate reductase: AYR59_00805.
* Prephenate => 3-(4-Hydroxyphenyl)pyruvate. Prephenate + NAD+ <=> 3-(4-Hydroxyphenyl)pyruvate + CO2 + NADH + H+ (R01728, EC 1.3.1.12). Catalysed by prephenate dehydrogenase: AYR59_01165.
* D-Ribose 5-phosphate => 5-Phospho-alpha-D-ribose 1-diphosphate. ATP + D-Ribose 5-phosphate <=> AMP + 5-Phospho-alpha-D-ribose 1-diphosphate (R01049, EC 2.7.6.1). Catalysed by ribose-phosphate pyrophosphokinase: AYR59_00370, AYR59_04405.
* L-Aspartate => L-Asparagine. ATP + L-Aspartate + L-Glutamine + H2O <=> AMP + Diphosphate + L-Asparagine + L-Glutamate (R00578, EC 6.3.5.4). Catalysed by asparagine synthase (glutamine-hydrolysing): AYR59_03240.
* L-Glutamate => L-Glutamine. ATP + L-Glutamate + Ammonia <=> ADP + Orthophosphate + L-Glutamine (R00253, EC 6.3.1.2). Catalysed by glutamine synthetase: AYR59_00200.
* Glycine <=> L-Serine. 5,10-Methylenetetrahydrofolate + Glycine + H2O <=> Tetrahydrofolate + L-Serine (R00945, EC 2.1.2.1). Catalysed by glycine hydroxymethyltransferase: glyA (AYR59_03225), glyA (AYR59_06590).
* (S)-1-Pyrroline-5-carboxylate => L-Proline. L-Proline + NAD+ <=> (S)-1-Pyrroline-5-carboxylate + NADH + H+ (R01248, EC 1.5.1.2). Catalysed by pyrroline-5-carboxylate reductase: AYR59_02840.

The pathway described above: Biosynthesis of amino acids - Fructilactobacillus lindneri
KEGG pathway lle01230
Class: Pathway map

## Modules complete in this genome
* Tryptophan biosynthesis, chorismate => tryptophan (M00023)
* Glycolysis, core module involving three-carbon compounds (M00002)
* PRPP biosynthesis, ribose-5P => PRPP (M00005)
* Lysine biosynthesis, acetyl-DAP pathway, aspartate => lysine (M00525)
* Pentose phosphate pathway, archaea, fructose-6P => ribose-5P (M00580)
* Arginine biosynthesis, ornithine => arginine (M00844)
